Urea cycle in Escherichia coli 5 0588
Subsystem of AGORA2 Escherichia coli 5 0588, a genome-scale metabolic model of Escherichia coli 5 0588, version 2.01. It holds 9 reactions and 19 genes.

1. N-acetylglutamate synthase, EC 2.3.1.1
   Acetyl-CoA + L-glutamate → N-acetyl-L-glutamate(2-) + CoA + H+  (cytosol)
   Genes: 869671.4.2261_1.peg
   MetaNetX MNXR30582

2. Acetylornithine deacetylase, reversible, EC 3.5.1.14, 3.5.1.16
   N(2)-acetyl-L-ornithine + H2O ⇌ Acetate + Ornithine  (cytosol)
   Genes: 869671.4.1104_10.peg or 869671.4.2087_14.peg or 869671.4.2806_8.peg or 869671.4.663_14.peg
   MetaNetX MNXR30607

3. Glycine Amidinotransferase, Cytosolic, EC 2.1.4.1
   L-arginine + Glycine ⇌ guanidinoacetic acid + Ornithine  (cytosol)
   Genes: EC50588_RS04610 or EC50588_RS14245 or EC50588_RS20525 or EC50588_RS07015
   MetaNetX MNXR100312

4. ornithine carbamoyltransferase, EC 2.1.3.3
   Carbamoyl phosphate + Ornithine ⇌ L-citrulline + H+ + phosphate  (cytosol)
   Genes: 869671.4.3814_21.peg
   MetaNetX MNXR51003

5. Ornithine Decarboxylase, EC 4.1.1.17
   H+ + Ornithine → CO2 + Putrescine  (cytosol)
   Genes: (EC50588_RS01545 or WP_001297242.1 or WP_000839767.1 or EC50588_RS11900) or (WP_001120711.1 or EC50588_RS12540)
   Rhea 22967; KEGG R00670; MetaNetX MNXR102209

6. Spermidine Synthase, EC 2.5.1.16
   S-Adenosylmethioninamine + Putrescine → 5-Methylthioadenosine + H+ + Spermidine  (cytosol)
   Genes: EC50588_RS04085
   KEGG R01920; MetaNetX MNXR95860

7. N-acetyl-g-glutamyl-phosphate reductase, EC 1.2.1.38
   2-acetamido-5-oxopentanoate + NADP+ + phosphate ⇌ N-acetyl-L-gamma-glutamyl phosphate(3-) + H+ + NADPH  (cytosol)
   Genes: 869671.4.3448.peg
   MetaNetX MNXR571

8. L-Glutamate 5-Semialdehyde Dehydratase (Spontaneous)
   L-Glutamate 5-semialdehyde → 1-Pyrroline-5-carboxylate + H2O + H+  (cytosol)
   Rhea 28237; KEGG R03314; MetaNetX MNXR99897

9. L-Glutamine:Pyruvate Aminotransferase, EC 2.6.1.15
   L-glutamine + Pyruvate → 2-oxoglutaramate + L-alanine  (cytosol)
   Genes: WP_000069259.1
   KEGG R00576; MetaNetX MNXR105309

Genes: 869671.4.2261_1.peg, 869671.4.1104_10.peg, 869671.4.2087_14.peg, 869671.4.2806_8.peg, 869671.4.663_14.peg, 869671.4.3448.peg, EC50588_RS04610, EC50588_RS14245, EC50588_RS20525, EC50588_RS07015, 869671.4.3814_21.peg, EC50588_RS01545, WP_001297242.1, WP_000839767.1, EC50588_RS11900, WP_001120711.1, EC50588_RS12540, EC50588_RS04085, WP_000069259.1